Path2Models BMID000000140703: Inositol phosphate metabolism
Organism: Rhodopseudomonas palustris (strain HaA2)
7 reactions and 11 genes.
The model assigns no subsystems; reactions are grouped by the KEGG pathway of their KEGG reaction, so a group may be only a fragment of its pathway. Arrows are two-way because the pipeline did not curate directions.

1. D-glyceraldehyde-3-phosphate aldose-ketose-isomerase, EC 5.3.1.1
   glycerone phosphate <=> D-glyceraldehyde 3-phosphate  (intracellular)
   Genes: RPB_2795 or MetaCyc_GHF1_2830_MONOMER

2. 1D-myo-Inositol 4-phosphate phosphohydrolase, EC 3.1.3.25
   H2O + 1D-myo-inositol 4-phosphate(2-) <=> myo-inositol + phosphate  (intracellular)
   Genes: RPB_1853 or RPB_4474 or RPB_4517 or MetaCyc_GHF1_1873_MONOMER or MetaCyc_GHF1_4532_MONOMER or MetaCyc_GHF1_4576_MONOMER

3. 1D-myo-Inositol 3-phosphate phosphohydrolase, EC 3.1.3.25
   H2O + 1D-myo-inositol 3-phosphate(2-) <=> myo-inositol + phosphate  (intracellular)
   Genes: RPB_1853 or RPB_4474 or RPB_4517 or MetaCyc_GHF1_3969_MONOMER or MetaCyc_GHF1_1873_MONOMER or MetaCyc_GHF1_4532_MONOMER or MetaCyc_GHF1_4576_MONOMER

4. 1D-myo-Inositol 1-phosphate phosphohydrolase, EC 3.1.3.25
   H2O + 1D-myo-inositol 1-phosphate(2-) <=> myo-inositol + phosphate  (intracellular)
   Genes: RPB_1853 or RPB_4474 or RPB_4517 or MetaCyc_GHF1_3969_MONOMER

5. 1D-myo-inositol-3-phosphate lyase (isomerizing), EC 5.5.1.4
   beta-D-glucose 6-phosphate(2-) <=> 1D-myo-inositol 3-phosphate(2-)  (intracellular)

6. 3-Oxopropanoate:NAD+ oxidoreductase (decarboxylating, CoA-acetylating), EC 1.2.1.-, 1.2.1.18, 1.2.1.27
   CoA + 3-oxopropanoate + NAD(+) <=> NADH(2-) + CO(2) + acetyl-CoA(4-)  (intracellular)
   Genes: RPB_2117 or MetaCyc_GHF1_2141_MONOMER

7. 3-Oxopropanoate:NADP+ oxidoreductase (decarboxylating, CoA-acetylating), EC 1.2.1.-, 1.2.1.18
   CO(2) + acetyl-CoA(4-) + NADPH <=> CoA + 3-oxopropanoate + NADP(+)  (intracellular)
   Genes: RPB_2117